Cardiolipin Biosynthesis CL(14:0/14:0/19:0/21:0) (SMP0198988)

Organism: Homo sapiens
Category: Metabolite Pathway / Metabolic

Summary:
Cardiolipin (CL) is an important component of the inner mitochondrial membrane where it constitutes about 20% of the total lipid composition. It is essential for the optimal function of numerous enzymes that are involved in mitochondrial energy metabolism (Wikipedia). Cardiolipin biosynthesis occurs mainly in the mitochondria, but there also exists an alternative synthesis route for CDP-diacylglycerol that takes place in the endoplasmic reticulum. This second route may supplement this pathway. All membrane-localized enzymes are coloured dark green in the image. First, dihydroxyacetone phosphate (or glycerone phosphate) from glycolysis is used by the cytosolic enzyme glycerol-3-phosphate dehydrogenase [NAD(+)] to synthesize sn-glycerol 3-phosphate. Second, the mitochondrial outer membrane enzyme glycerol-3-phosphate acyltransferase esterifies an acyl-group to the sn-1 position of sn-glycerol 3-phosphate to form 1-acyl-sn-glycerol 3-phosphate (lysophosphatidic acid or LPA). Third, the enzyme 1-acyl-sn-glycerol-3-phosphate acyltransferase converts LPA into phosphatidic acid (PA or 1,2-diacyl-sn-glycerol 3-phosphate) by esterifying an acyl-group to the sn-2 position of the glycerol backbone. PA is then transferred to the inner mitochondrial membrane to continue cardiolipin synthesis. Fourth, magnesium-dependent phosphatidate cytidylyltransferase catalyzes the conversion of PA into CDP-diacylglycerol. Fifth, CDP-diacylglycerol--glycerol-3-phosphate 3-phosphatidyltransferase synthesizes phosphatidylglycerophosphate (PGP). Sixth, phosphatidylglycerophosphatase and protein-tyrosine phosphatase dephosphorylates PGP to form phosphatidylglycerol (PG). Last, cardiolipin synthase catalyzes the synthesis of cardiolipin by transferring a phosphatidyl group from a second CDP-diacylglycerol to PG. It requires a divalent metal cation cofactor.

References:
PMID 16678169, PMID 21173190, PMID 22409430, PMID 16460752, PMID 24549054, PMID 7772607, PMID 14702039, PMID 17974005